Pantothenate and CoA biosynthesis - Campylobacter jejuni subsp. jejuni IA3902
KEGG pathway cji00770
Organism: Campylobacter jejuni subsp. jejuni IA3902 (Prokaryotes > Bacteria > Campylobacterota > Campylobacter)
Genes are placed on KEGG's reference pathway by orthology. The organism may not use every step.
Class: Metabolism > Metabolism of cofactors and vitamins

## Coenzyme A biosynthesis, pantothenate => CoA (module M00120, complete in this genome)
1) Pantothenate => D-4'-Phosphopantothenate. ATP + Pantothenate <=> ADP + D-4'-Phosphopantothenate (R03018, EC 2.7.1.33). Catalysed by type III pantothenate kinase: CJSA_0367.
2) D-4'-Phosphopantothenate => (R)-4'-Phosphopantothenoyl-L-cysteine. CTP + D-4'-Phosphopantothenate + L-Cysteine <=> CMP + Diphosphate + (R)-4'-Phosphopantothenoyl-L-cysteine (R04231, EC 6.3.2.5). Catalysed by phosphopantothenoylcysteine decarboxylase / phosphopantothenate---cysteine ligase: dfp (CJSA_0777).
3) (R)-4'-Phosphopantothenoyl-L-cysteine => Pantetheine 4'-phosphate. (R)-4'-Phosphopantothenoyl-L-cysteine <=> Pantetheine 4'-phosphate + CO2 (R03269, EC 4.1.1.36). Catalysed by phosphopantothenoylcysteine decarboxylase / phosphopantothenate---cysteine ligase: dfp.
4) Pantetheine 4'-phosphate <=> Dephospho-CoA. ATP + Pantetheine 4'-phosphate <=> Diphosphate + Dephospho-CoA (R03035, EC 2.7.7.3). Catalysed by pantetheine-phosphate adenylyltransferase: coaD (CJSA_0723).
5) Dephospho-CoA => CoA. ATP + Dephospho-CoA <=> ADP + CoA (R00130, EC 2.7.1.24). Catalysed by dephospho-CoA kinase: coaE (CJSA_1446).

## Pantothenate biosynthesis, valine/L-aspartate => pantothenate (module M00119, partly present)
1) L-Valine <=> 3-Methyl-2-oxobutanoic acid. L-Valine + 2-Oxoglutarate <=> 3-Methyl-2-oxobutanoic acid + L-Glutamate (R01214, EC 2.6.1.42). Catalysed by branched-chain amino acid aminotransferase: ilvE (CJSA_0246).
2) 3-Methyl-2-oxobutanoic acid => 2-Dehydropantoate. 5,10-Methylenetetrahydrofolate + 3-Methyl-2-oxobutanoic acid + H2O <=> Tetrahydrofolate + 2-Dehydropantoate (R01226, EC 2.1.2.11). Catalysed by 3-methyl-2-oxobutanoate hydroxymethyltransferase: panB (CJSA_0272).
3) 2-Dehydropantoate <=> (R)-Pantoate. Reaction R02472. No gene is listed for this step.
4) New starting compound: L-Aspartate => beta-Alanine. L-Aspartate <=> beta-Alanine + CO2 (R00489, EC 4.1.1.11). Catalysed by aspartate 1-decarboxylase: panD (CJSA_0270).
5) (R)-Pantoate + beta-Alanine => Pantothenate. ATP + (R)-Pantoate + beta-Alanine <=> AMP + Diphosphate + Pantothenate (R02473, EC 6.3.2.1). Catalysed by pantoate--beta-alanine ligase: panC (CJSA_0271).

## Further reactions
* CoA + Apo-[acyl-carrier protein] => Acyl-carrier protein + Adenosine 3',5'-bisphosphate. CoA + Apo-[acyl-carrier protein] <=> Adenosine 3',5'-bisphosphate + Acyl-carrier protein (R01625, EC 2.7.8.7). Catalysed by holo-[acyl-carrier protein] synthase: acpS (CJSA_1340).
* Pyruvate => (S)-2-Acetolactate. (S)-2-Acetolactate + CO2 <=> 2 Pyruvate (R00226, EC 2.2.1.6). Catalysed by acetolactate synthase I/II/III large subunit: ilvB (CJSA_0542); acetolactate synthase I/III small subunit: ilvH (CJSA_0543).
* (S)-2-Acetolactate => (R)-2,3-Dihydroxy-3-methylbutanoate. (R)-2,3-Dihydroxy-3-methylbutanoate + NADP+ <=> (S)-2-Acetolactate + NADPH + H+ (R04439, EC 1.1.1.86). Catalysed by ketol-acid reductoisomerase: ilvC (CJSA_0599).
* (R)-2,3-Dihydroxy-3-methylbutanoate => 3-Methyl-2-oxobutanoic acid. (R)-2,3-Dihydroxy-3-methylbutanoate <=> 3-Methyl-2-oxobutanoic acid + H2O (R04441, EC 4.2.1.9). Catalysed by dihydroxy-acid dehydratase: ilvD (CJSA_0013).
* Pantetheine => Pantetheine 4'-phosphate. ATP + Pantetheine <=> ADP + Pantetheine 4'-phosphate (R02971, EC 2.7.1.33). Catalysed by type III pantothenate kinase: CJSA_0367.
* N-((R)-Pantothenoyl)-L-cysteine => (R)-4'-Phosphopantothenoyl-L-cysteine. ATP + N-((R)-Pantothenoyl)-L-cysteine <=> ADP + (R)-4'-Phosphopantothenoyl-L-cysteine (R04391, EC 2.7.1.33). Catalysed by type III pantothenate kinase: CJSA_0367.

## Modules complete in this genome
* Valine/isoleucine biosynthesis, pyruvate => valine / 2-oxobutanoate => isoleucine (M00019)
* Coenzyme A biosynthesis, pantothenate => CoA (M00120)
